# Biosynthesis of amino acids - Methanoculleus chikugoensis
KEGG pathway mchk01230
Organism: Methanoculleus chikugoensis (Prokaryotes > Archaea > Methanobacteriota > Methanoculleus)
Derived from the reference map by orthology, which does not show that the pathway is active here.
Only part of this genome's gene assignments is listed here.
Class: Pathway map

This map presents a modular architecture of the biosynthesis pathways of twenty amino acids, which may be viewed as consisting of the core part and its extensions. The core part is the KEGG module for conversion of three-carbon compounds from glyceraldehyde-3P to pyruvate, together with the pathways around serine and glycine. This KEGG module is the most conserved one in the KEGG MODULE database and is found in almost all the completely sequenced genomes. The extensions are the pathways containing the reaction modules RM001, RM033, RM032, and RM002 for biosynthesis of branched-chain amino acids (left) and basic amino acids (bottom), and the pathways for biosynthesis of histidine and aromatic amino acids (top right). It is interesting to note that the so-called essential amino acids that cannot be synthesized in human and other organisms generally appear in these extensions. Furthermore, the bottom extension of basic amino acids appears to be most divergent containing multiple pathways for lysine biosynthesis and multiple gene sets for arginine biosynthesis.

Valine/isoleucine biosynthesis, pyruvate => valine / 2-oxobutanoate => isoleucine (module M00019, complete in this genome)
1. Pyruvate => (S)-2-Acetolactate. (S)-2-Acetolactate + CO2 <=> 2 Pyruvate (R00226, EC 2.2.1.6). Catalysed by acetolactate synthase I/II/III large subunit: ilvB (MchiMG62_12070); acetolactate synthase I/III small subunit: MchiMG62_12080.
2. (S)-2-Acetolactate <=> 3-Hydroxy-3-methyl-2-oxobutanoic acid (R05071, EC 1.1.1.86). Catalysed by ketol-acid reductoisomerase: ilvC2 (MchiMG62_24860).
3. 3-Hydroxy-3-methyl-2-oxobutanoic acid => (R)-2,3-Dihydroxy-3-methylbutanoate. (R)-2,3-Dihydroxy-3-methylbutanoate + NADP+ <=> 3-Hydroxy-3-methyl-2-oxobutanoic acid + NADPH + H+ (R04440, EC 1.1.1.86). Catalysed by ketol-acid reductoisomerase: ilvC2.
Alternative to steps 2-3: (S)-2-Acetolactate => (R)-2,3-Dihydroxy-3-methylbutanoate. (R)-2,3-Dihydroxy-3-methylbutanoate + NADP+ <=> (S)-2-Acetolactate + NADPH + H+ (R04439, EC 1.1.1.86). Catalysed by ketol-acid reductoisomerase: ilvC2.
4. (R)-2,3-Dihydroxy-3-methylbutanoate => 3-Methyl-2-oxobutanoic acid. (R)-2,3-Dihydroxy-3-methylbutanoate <=> 3-Methyl-2-oxobutanoic acid + H2O (R04441, EC 4.2.1.9). Catalysed by dihydroxy-acid dehydratase: MchiMG62_11100.
5. 3-Methyl-2-oxobutanoic acid <=> L-Valine. L-Valine + 2-Oxoglutarate <=> 3-Methyl-2-oxobutanoic acid + L-Glutamate (R01214, EC 2.6.1.42). Catalysed by branched-chain amino acid aminotransferase: MchiMG62_19370.
6. New starting compound: 2-Oxobutanoate => (S)-2-Aceto-2-hydroxybutanoate. Pyruvate + 2-Oxobutanoate <=> (S)-2-Aceto-2-hydroxybutanoate + CO2 (R08648, EC 2.2.1.6). Catalysed by acetolactate synthase I/II/III large subunit: ilvB; acetolactate synthase I/III small subunit: MchiMG62_12080.
7. (S)-2-Aceto-2-hydroxybutanoate <=> (R)-3-Hydroxy-3-methyl-2-oxopentanoate (R05069, EC 1.1.1.86). Catalysed by ketol-acid reductoisomerase: ilvC2.
8. (R)-3-Hydroxy-3-methyl-2-oxopentanoate => (R)-2,3-Dihydroxy-3-methylpentanoate. (R)-2,3-Dihydroxy-3-methylpentanoate + NADP+ <=> (R)-3-Hydroxy-3-methyl-2-oxopentanoate + NADPH + H+ (R05068, EC 1.1.1.86). Catalysed by ketol-acid reductoisomerase: ilvC2.
9. (R)-2,3-Dihydroxy-3-methylpentanoate => (S)-3-Methyl-2-oxopentanoic acid. (R)-2,3-Dihydroxy-3-methylpentanoate <=> (S)-3-Methyl-2-oxopentanoic acid + H2O (R05070, EC 4.2.1.9). Catalysed by dihydroxy-acid dehydratase: MchiMG62_11100.
10. (S)-3-Methyl-2-oxopentanoic acid <=> L-Isoleucine. L-Isoleucine + 2-Oxoglutarate <=> (S)-3-Methyl-2-oxopentanoic acid + L-Glutamate (R02199, EC 2.6.1.42). Catalysed by branched-chain amino acid aminotransferase: MchiMG62_19370.

Lysine biosynthesis, DAP aminotransferase pathway, aspartate => lysine (module M00527, complete in this genome)
1. L-Aspartate => 4-Phospho-L-aspartate. ATP + L-Aspartate <=> ADP + 4-Phospho-L-aspartate (R00480, EC 2.7.2.4). Catalysed by aspartate kinase: MchiMG62_03480.
2. 4-Phospho-L-aspartate => L-Aspartate 4-semialdehyde. L-Aspartate 4-semialdehyde + Orthophosphate + NADP+ <=> 4-Phospho-L-aspartate + NADPH + H+ (R02291, EC 1.2.1.11). Catalysed by aspartate-semialdehyde dehydrogenase: asd (MchiMG62_16440).
3. L-Aspartate 4-semialdehyde => (2S,4S)-4-Hydroxy-2,3,4,5-tetrahydrodipicolinate. L-Aspartate 4-semialdehyde + Pyruvate <=> (2S,4S)-4-Hydroxy-2,3,4,5-tetrahydrodipicolinate + H2O (R10147, EC 4.3.3.7). Catalysed by 4-hydroxy-tetrahydrodipicolinate synthase: MchiMG62_16460.
4. (2S,4S)-4-Hydroxy-2,3,4,5-tetrahydrodipicolinate => 2,3,4,5-Tetrahydrodipicolinate. 2,3,4,5-Tetrahydrodipicolinate + NAD+ + H2O <=> (2S,4S)-4-Hydroxy-2,3,4,5-tetrahydrodipicolinate + NADH + H+ (R04198, EC 1.17.1.8). Catalysed by 4-hydroxy-tetrahydrodipicolinate reductase: MchiMG62_16450. Alternatively: 2,3,4,5-Tetrahydrodipicolinate + NADP+ + H2O <=> (2S,4S)-4-Hydroxy-2,3,4,5-tetrahydrodipicolinate + NADPH + H+ (R04199, EC 1.17.1.8). Catalysed by 4-hydroxy-tetrahydrodipicolinate reductase: MchiMG62_16450.
5. 2,3,4,5-Tetrahydrodipicolinate => LL-2,6-Diaminoheptanedioate. LL-2,6-Diaminoheptanedioate + 2-Oxoglutarate <=> 2,3,4,5-Tetrahydrodipicolinate + L-Glutamate + H2O (R07613, EC 2.6.1.83). Catalysed by LL-diaminopimelate aminotransferase: MchiMG62_22140.
6. LL-2,6-Diaminoheptanedioate <=> meso-2,6-Diaminoheptanedioate (R02735, EC 5.1.1.7). Catalysed by diaminopimelate epimerase: MchiMG62_24800.
7. meso-2,6-Diaminoheptanedioate => L-Lysine. meso-2,6-Diaminoheptanedioate <=> L-Lysine + CO2 (R00451, EC 4.1.1.20). Catalysed by diaminopimelate decarboxylase: MchiMG62_22150.

Glycolysis, core module involving three-carbon compounds (module M00002, complete in this genome)
1. Glycerone phosphate <=> D-Glyceraldehyde 3-phosphate. D-Glyceraldehyde 3-phosphate <=> Glycerone phosphate (R01015, EC 5.3.1.1). Catalysed by triosephosphate isomerase (TIM): MchiMG62_14780.
2. D-Glyceraldehyde 3-phosphate <=> 3-Phospho-D-glyceroyl phosphate. D-Glyceraldehyde 3-phosphate + Orthophosphate + NAD+ <=> 3-Phospho-D-glyceroyl phosphate + NADH + H+ (R01061, EC 1.2.1.12, 1.2.1.59). Catalysed by glyceraldehyde 3-phosphate dehydrogenase (phosphorylating): MchiMG62_11810; glyceraldehyde-3-phosphate dehydrogenase (NAD(P)+) (phosphorylating): MchiMG62_02060. Alternatively: D-Glyceraldehyde 3-phosphate + Orthophosphate + NADP+ <=> 3-Phospho-D-glyceroyl phosphate + NADPH + H+ (R01063, EC 1.2.1.59). Catalysed by glyceraldehyde-3-phosphate dehydrogenase (NAD(P)+) (phosphorylating): MchiMG62_02060.
3. 3-Phospho-D-glyceroyl phosphate <=> 3-Phospho-D-glycerate. ATP + 3-Phospho-D-glycerate <=> ADP + 3-Phospho-D-glyceroyl phosphate (R01512, EC 2.7.2.3). Catalysed by phosphoglycerate kinase: pgk (MchiMG62_04160), MchiMG62_10570.
4. 3-Phospho-D-glycerate <=> 2-Phospho-D-glycerate. 2-Phospho-D-glycerate <=> 3-Phospho-D-glycerate (R01518, EC 5.4.2.11, 5.4.2.12). Catalysed by 2,3-bisphosphoglycerate-dependent phosphoglycerate mutase: gpmA (MchiMG62_11780); 2,3-bisphosphoglycerate-independent phosphoglycerate mutase: MchiMG62_05520, MchiMG62_08250.
5. 2-Phospho-D-glycerate <=> Phosphoenolpyruvate. 2-Phospho-D-glycerate <=> Phosphoenolpyruvate + H2O (R00658, EC 4.2.1.11). Catalysed by enolase 1/2/3: eno2 (MchiMG62_08880), MchiMG62_20720.
6. Phosphoenolpyruvate => Pyruvate. ATP + Pyruvate <=> ADP + Phosphoenolpyruvate (R00200, EC 2.7.1.40). Catalysed by pyruvate kinase: pyk (MchiMG62_06510).

Tryptophan biosynthesis, chorismate => tryptophan (module M00023, complete in this genome)
1. Chorismate => Anthranilate. Chorismate + Ammonia <=> Anthranilate + Pyruvate + H2O (R00985, EC 4.1.3.27). Catalysed by anthranilate synthase component I: MchiMG62_02620; anthranilate synthase component II: MchiMG62_02630. Alternatively: Chorismate + L-Glutamine <=> Anthranilate + Pyruvate + L-Glutamate (R00986, EC 4.1.3.27). Catalysed by anthranilate synthase component I: MchiMG62_02620; anthranilate synthase component II: MchiMG62_02630.
2. Anthranilate => N-(5-Phospho-D-ribosyl)anthranilate. N-(5-Phospho-D-ribosyl)anthranilate + Diphosphate <=> Anthranilate + 5-Phospho-alpha-D-ribose 1-diphosphate (R01073, EC 2.4.2.18). Catalysed by anthranilate phosphoribosyltransferase: trpD (MchiMG62_02640).
3. N-(5-Phospho-D-ribosyl)anthranilate <=> 1-(2-Carboxyphenylamino)-1-deoxy-D-ribulose 5-phosphate (R03509, EC 5.3.1.24). Catalysed by phosphoribosylanthranilate isomerase: MchiMG62_02660, trpF (MchiMG62_23290).
4. 1-(2-Carboxyphenylamino)-1-deoxy-D-ribulose 5-phosphate => Indoleglycerol phosphate. 1-(2-Carboxyphenylamino)-1-deoxy-D-ribulose 5-phosphate <=> Indoleglycerol phosphate + CO2 + H2O (R03508, EC 4.1.1.48). Catalysed by indole-3-glycerol phosphate synthase: MchiMG62_02650.
5. Indoleglycerol phosphate => L-Tryptophan. L-Serine + Indoleglycerol phosphate <=> L-Tryptophan + D-Glyceraldehyde 3-phosphate + H2O (R02722, EC 4.2.1.20). Catalysed by tryptophan synthase alpha chain: MchiMG62_02680; tryptophan synthase beta chain: MchiMG62_02670; tryptophan synthase beta chain: trpB (MchiMG62_02610).

Ornithine biosynthesis, glutamate => ornithine (module M00028, complete in this genome)
1. L-Glutamate => N-Acetyl-L-glutamate. Acetyl-CoA + L-Glutamate <=> CoA + N-Acetyl-L-glutamate (R00259, EC 2.3.1.1). Catalysed by glutamate N-acetyltransferase / amino-acid N-acetyltransferase: MchiMG62_03260.
2. N-Acetyl-L-glutamate => N-Acetyl-L-glutamate 5-phosphate. ATP + N-Acetyl-L-glutamate <=> ADP + N-Acetyl-L-glutamate 5-phosphate (R02649, EC 2.7.2.8). Catalysed by acetylglutamate kinase: MchiMG62_03270.
3. N-Acetyl-L-glutamate 5-phosphate => N-Acetyl-L-glutamate 5-semialdehyde. N-Acetyl-L-glutamate 5-semialdehyde + Orthophosphate + NADP+ <=> N-Acetyl-L-glutamate 5-phosphate + NADPH + H+ (R03443, EC 1.2.1.38). Catalysed by N-acetyl-gamma-glutamyl-phosphate reductase: MchiMG62_03240.
4. N-Acetyl-L-glutamate 5-semialdehyde => N-Acetylornithine. N-Acetylornithine + 2-Oxoglutarate <=> N-Acetyl-L-glutamate 5-semialdehyde + L-Glutamate (R02283, EC 2.6.1.11). Catalysed by acetylornithine/N-succinyldiaminopimelate aminotransferase: MchiMG62_22000.
5. N-Acetylornithine => L-Ornithine. N-Acetylornithine + L-Glutamate <=> L-Ornithine + N-Acetyl-L-glutamate (R02282, EC 2.3.1.35). Catalysed by glutamate N-acetyltransferase / amino-acid N-acetyltransferase: MchiMG62_03260.

Isoleucine biosynthesis, pyruvate => 2-oxobutanoate (module M00535, complete in this genome)
1. Pyruvate => (R)-2-Methylmalate. Acetyl-CoA + Pyruvate + H2O <=> (R)-2-Methylmalate + CoA (R07399, EC 2.3.3.21). Catalysed by (R)-citramalate synthase: MchiMG62_12060.
2. (R)-2-Methylmalate => 2-Methylmaleate. (R)-2-Methylmalate <=> 2-Methylmaleate + H2O (R03896, EC 4.2.1.35). Catalysed by 3-isopropylmalate/(R)-2-methylmalate dehydratase large subunit: MchiMG62_22570; 3-isopropylmalate/(R)-2-methylmalate dehydratase small subunit: MchiMG62_22560.
3. 2-Methylmaleate => D-erythro-3-Methylmalate. 2-Methylmaleate + H2O <=> D-erythro-3-Methylmalate (R03898, EC 4.2.1.35). Catalysed by 3-isopropylmalate/(R)-2-methylmalate dehydratase large subunit: MchiMG62_22570; 3-isopropylmalate/(R)-2-methylmalate dehydratase small subunit: MchiMG62_22560.
4. D-erythro-3-Methylmalate => 2-Oxobutanoate. Reaction R00994.

Pentose phosphate pathway, archaea, fructose-6P => ribose-5P (module M00580, complete in this genome)
1. D-Fructose 6-phosphate <=> D-arabino-Hex-3-ulose 6-phosphate. D-arabino-Hex-3-ulose 6-phosphate <=> D-Fructose 6-phosphate (R05339, EC 5.3.1.27). Catalysed by 6-phospho-3-hexuloisomerase: MchiMG62_08290, hxlB (MchiMG62_16740); 3-hexulose-6-phosphate synthase / 6-phospho-3-hexuloisomerase: MchiMG62_08670.
2. D-arabino-Hex-3-ulose 6-phosphate <=> D-Ribulose 5-phosphate. D-Ribulose 5-phosphate + Formaldehyde <=> D-arabino-Hex-3-ulose 6-phosphate (R05338, EC 4.1.2.43). Catalysed by bifunctional enzyme Fae/Hps: fae (MchiMG62_12270); 3-hexulose-6-phosphate synthase / 6-phospho-3-hexuloisomerase: MchiMG62_08670.
3. D-Ribulose 5-phosphate <=> D-Ribose 5-phosphate. D-Ribose 5-phosphate <=> D-Ribulose 5-phosphate (R01056, EC 5.3.1.6). Catalysed by ribose 5-phosphate isomerase A: rpiA (MchiMG62_15830).

Arginine biosynthesis, ornithine => arginine (module M00844, complete in this genome)
1. Carbamoyl phosphate + L-Ornithine => L-Citrulline. Carbamoyl phosphate + L-Ornithine <=> Orthophosphate + L-Citrulline (R01398, EC 2.1.3.3). Catalysed by ornithine carbamoyltransferase: argF (MchiMG62_11230).
2. L-Citrulline + L-Aspartate => N-(L-Arginino)succinate. ATP + L-Citrulline + L-Aspartate <=> AMP + Diphosphate + N-(L-Arginino)succinate (R01954, EC 6.3.4.5). Catalysed by argininosuccinate synthase: MchiMG62_11190.
3. N-(L-Arginino)succinate => L-Arginine + Fumarate. N-(L-Arginino)succinate <=> Fumarate + L-Arginine (R01086, EC 4.3.2.1). Catalysed by argininosuccinate lyase: argH (MchiMG62_09860).

Cysteine biosynthesis, serine => cysteine (module M00021, complete in this genome)
1. L-Serine => O-Acetyl-L-serine. L-Serine + Acetyl-CoA <=> O-Acetyl-L-serine + CoA (R00586, EC 2.3.1.30). Catalysed by serine O-acetyltransferase: cysE (MchiMG62_15350).
2. O-Acetyl-L-serine + Hydrogen sulfide => L-Cysteine. O-Acetyl-L-serine + Hydrogen sulfide <=> L-Cysteine + Acetate (R00897, EC 2.5.1.47). Catalysed by cysteine synthase: cysK (MchiMG62_15360).

Lysine biosynthesis, succinyl-DAP pathway, aspartate => lysine (module M00016, partly present)
1. L-Aspartate => 4-Phospho-L-aspartate. Reaction R00480 (MchiMG62_03480), as in step 1 of module M00527.
2. 4-Phospho-L-aspartate => L-Aspartate 4-semialdehyde. Reaction R02291 (asd), as in step 2 of module M00527.
3. L-Aspartate 4-semialdehyde => (2S,4S)-4-Hydroxy-2,3,4,5-tetrahydrodipicolinate. Reaction R10147 (MchiMG62_16460), as in step 3 of module M00527.
4. (2S,4S)-4-Hydroxy-2,3,4,5-tetrahydrodipicolinate => 2,3,4,5-Tetrahydrodipicolinate. Reaction R04198 (MchiMG62_16450), as in step 4 of module M00527. Alternatively: Reaction R04199 (MchiMG62_16450), as in step 4 of module M00527.
5. 2,3,4,5-Tetrahydrodipicolinate => N-Succinyl-2-L-amino-6-oxoheptanedioate. Reaction R04365.
6. N-Succinyl-2-L-amino-6-oxoheptanedioate => N-Succinyl-LL-2,6-diaminoheptanedioate. N-Succinyl-LL-2,6-diaminoheptanedioate + 2-Oxoglutarate <=> N-Succinyl-2-L-amino-6-oxoheptanedioate + L-Glutamate (R04475, EC 2.6.1.17). Catalysed by acetylornithine/N-succinyldiaminopimelate aminotransferase: MchiMG62_22000.
7. N-Succinyl-LL-2,6-diaminoheptanedioate => LL-2,6-Diaminoheptanedioate. N-Succinyl-LL-2,6-diaminoheptanedioate + H2O <=> Succinate + LL-2,6-Diaminoheptanedioate (R02734, EC 3.5.1.18). Catalysed by succinyl-diaminopimelate desuccinylase: MchiMG62_16560.
8. LL-2,6-Diaminoheptanedioate => meso-2,6-Diaminoheptanedioate. Reaction R02735 (MchiMG62_24800), as in step 6 of module M00527.
9. meso-2,6-Diaminoheptanedioate => L-Lysine. Reaction R00451 (MchiMG62_22150), as in step 7 of module M00527.

Histidine biosynthesis, PRPP => histidine (module M00026, partly present)
1. 5-Phospho-alpha-D-ribose 1-diphosphate => 1-(5-Phospho-D-ribosyl)-ATP. 1-(5-Phospho-D-ribosyl)-ATP + Diphosphate <=> ATP + 5-Phospho-alpha-D-ribose 1-diphosphate (R01071, EC 2.4.2.17). Catalysed by ATP phosphoribosyltransferase: hisG (MchiMG62_01000), MchiMG62_09680.
2. 1-(5-Phospho-D-ribosyl)-ATP => Phosphoribosyl-AMP. 1-(5-Phospho-D-ribosyl)-ATP + H2O <=> Phosphoribosyl-AMP + Diphosphate (R04035, EC 3.6.1.31). Catalysed by phosphoribosyl-ATP pyrophosphohydrolase: hisE (MchiMG62_20380).
3. Phosphoribosyl-AMP => 5-(5-Phospho-D-ribosylaminoformimino)-1-(5-phosphoribosyl)-imidazole-4-carboxamide. Phosphoribosyl-AMP + H2O <=> 5-(5-Phospho-D-ribosylaminoformimino)-1-(5-phosphoribosyl)-imidazole-4-carboxamide (R04037, EC 3.5.4.19). Catalysed by phosphoribosyl-AMP cyclohydrolase: MchiMG62_23140.
4. 5-(5-Phospho-D-ribosylaminoformimino)-1-(5-phosphoribosyl)-imidazole-4-carboxamide <=> N-(5'-Phospho-D-1'-ribulosylformimino)-5-amino-1-(5''-phospho-D-ribosyl)-4-imidazolecarboxamide (R04640, EC 5.3.1.16). Catalysed by phosphoribosylformimino-5-aminoimidazole carboxamide ribotide isomerase: MchiMG62_09670, MchiMG62_18820.
5. N-(5'-Phospho-D-1'-ribulosylformimino)-5-amino-1-(5''-phospho-D-ribosyl)-4-imidazolecarboxamide => D-erythro-1-(Imidazol-4-yl)glycerol 3-phosphate. N-(5'-Phospho-D-1'-ribulosylformimino)-5-amino-1-(5''-phospho-D-ribosyl)-4-imidazolecarboxamide + L-Glutamine <=> D-erythro-1-(Imidazol-4-yl)glycerol 3-phosphate + 1-(5'-Phosphoribosyl)-5-amino-4-imidazolecarboxamide + L-Glutamate (R04558, EC 4.3.2.10). Catalysed by imidazole glycerol-phosphate synthase subunit HisF: MchiMG62_07760; imidazole glycerol-phosphate synthase subunit HisH: hisH (MchiMG62_13160).
6. D-erythro-1-(Imidazol-4-yl)glycerol 3-phosphate => 3-(Imidazol-4-yl)-2-oxopropyl phosphate. D-erythro-1-(Imidazol-4-yl)glycerol 3-phosphate <=> 3-(Imidazol-4-yl)-2-oxopropyl phosphate + H2O (R03457, EC 4.2.1.19). Catalysed by imidazoleglycerol-phosphate dehydratase: MchiMG62_09660.
7. 3-(Imidazol-4-yl)-2-oxopropyl phosphate => L-Histidinol phosphate. L-Histidinol phosphate + 2-Oxoglutarate <=> 3-(Imidazol-4-yl)-2-oxopropyl phosphate + L-Glutamate (R03243, EC 2.6.1.9). Catalysed by histidinol-phosphate aminotransferase: MchiMG62_22010.
8. L-Histidinol phosphate => L-Histidinol. Reaction R03013.
9. L-Histidinol => L-Histidinal. L-Histidinol + NAD+ <=> L-Histidinal + NADH + H+ (R03012, EC 1.1.1.23). Catalysed by histidinol dehydrogenase: hisD (MchiMG62_21760).
10. L-Histidinal => L-Histidine. L-Histidinal + H2O + NAD+ <=> L-Histidine + NADH + H+ (R01163, EC 1.1.1.23). Catalysed by histidinol dehydrogenase: hisD.

Methionine biosynthesis, aspartate => homoserine => methionine (module M00017, partly present)
1. L-Aspartate => 4-Phospho-L-aspartate. Reaction R00480 (MchiMG62_03480), as in step 1 of module M00527.
2. 4-Phospho-L-aspartate => L-Aspartate 4-semialdehyde. Reaction R02291 (asd), as in step 2 of module M00527.
3. L-Aspartate 4-semialdehyde => L-Homoserine. L-Homoserine + NAD+ <=> L-Aspartate 4-semialdehyde + NADH + H+ (R01773, EC 1.1.1.3). Catalysed by homoserine dehydrogenase: MchiMG62_10940. Alternatively: L-Homoserine + NADP+ <=> L-Aspartate 4-semialdehyde + NADPH + H+ (R01775, EC 1.1.1.3). Catalysed by homoserine dehydrogenase: MchiMG62_10940.
4. L-Homoserine => O-Succinyl-L-homoserine. Reaction R01777.
5. O-Succinyl-L-homoserine => L-Cystathionine. Reaction R03260.
6. From the product of step 3: L-Homoserine => O-Phospho-L-homoserine. Reaction R01771.
7. O-Phospho-L-homoserine => L-Cystathionine. Reaction R13363.
8. L-Cystathionine => L-Homocysteine. Reaction R01286.
9. L-Homocysteine => L-Methionine. 5-Methyltetrahydropteroyltri-L-glutamate + L-Homocysteine <=> Tetrahydropteroyltri-L-glutamate + L-Methionine (R04405, EC 2.1.1.14). Catalysed by 5-methyltetrahydropteroyltriglutamate--homocysteine methyltransferase: MchiMG62_24650.

Shikimate pathway, phosphoenolpyruvate + erythrose-4P => chorismate (module M00022, partly present)
1. Phosphoenolpyruvate + D-Erythrose 4-phosphate => 2-Dehydro-3-deoxy-D-arabino-heptonate 7-phosphate. Reaction R01826.
2. 2-Dehydro-3-deoxy-D-arabino-heptonate 7-phosphate => 3-Dehydroquinate. Reaction R03083.
3. 3-Dehydroquinate => 3-Dehydroshikimate. 3-Dehydroquinate <=> 3-Dehydroshikimate + H2O (R03084, EC 4.2.1.10). Catalysed by 3-dehydroquinate dehydratase I: MchiMG62_14810.
4. 3-Dehydroshikimate => Shikimate. Reaction R02413.
5. Shikimate => Shikimate 3-phosphate. ATP + Shikimate <=> ADP + Shikimate 3-phosphate (R02412, EC 2.7.1.71). Catalysed by shikimate kinase: MchiMG62_25740.
6. Shikimate 3-phosphate => 5-O-(1-Carboxyvinyl)-3-phosphoshikimate. Phosphoenolpyruvate + Shikimate 3-phosphate <=> Orthophosphate + 5-O-(1-Carboxyvinyl)-3-phosphoshikimate (R03460, EC 2.5.1.19). Catalysed by 3-phosphoshikimate 1-carboxyvinyltransferase: aroA (MchiMG62_14840).
7. 5-O-(1-Carboxyvinyl)-3-phosphoshikimate => Chorismate. 5-O-(1-Carboxyvinyl)-3-phosphoshikimate <=> Chorismate + Orthophosphate (R01714, EC 4.2.3.5). Catalysed by chorismate synthase: aroC (MchiMG62_14820).

Formaldehyde assimilation, ribulose monophosphate pathway (module M00345, partly present)
1. D-Ribulose 5-phosphate + Formaldehyde <=> D-arabino-Hex-3-ulose 6-phosphate. Reaction R05338 (fae, MchiMG62_08670), as in step 2 of module M00580.
2. D-arabino-Hex-3-ulose 6-phosphate <=> D-Fructose 6-phosphate. Reaction R05339 (MchiMG62_08290, hxlB, MchiMG62_08670), as in step 1 of module M00580.
3. D-Fructose 6-phosphate <=> D-Fructose 1,6-bisphosphate. ATP + D-Fructose 6-phosphate <=> ADP + D-Fructose 1,6-bisphosphate (R00756, EC 2.7.1.11). Catalysed by 6-phosphofructokinase 1: pfkA (MchiMG62_10560); ATP-dependent phosphofructokinase / diphosphate-dependent phosphofructokinase: pfkA1 (MchiMG62_15640).
4. D-Fructose 1,6-bisphosphate <=> D-Glyceraldehyde 3-phosphate. D-Fructose 1,6-bisphosphate <=> Glycerone phosphate + D-Glyceraldehyde 3-phosphate (R01068, EC 4.1.2.13). Catalysed by fructose 1,6-bisphosphate aldolase/phosphatase: fbp (MchiMG62_17310); fructose-bisphosphate aldolase / 6-deoxy-5-ketofructose 1-phosphate synthase: MchiMG62_15630; fructose-bisphosphate aldolase / 2-amino-3,7-dideoxy-D-threo-hept-6-ulosonate synthase: MchiMG62_14880, MchiMG62_14890.

Phenylalanine biosynthesis, chorismate => phenylpyruvate => phenylalanine (module M00024, partly present)
1. Chorismate <=> Prephenate (R01715, EC 5.4.99.5). Catalysed by chorismate mutase: MchiMG62_03280; chorismate mutase / prephenate dehydratase: MchiMG62_14850.
2. Prephenate => Phenylpyruvate. Prephenate <=> Phenylpyruvate + H2O + CO2 (R01373, EC 4.2.1.51). Catalysed by chorismate mutase / prephenate dehydratase: MchiMG62_14850.
3. Phenylpyruvate => L-Phenylalanine. L-Phenylalanine + 2-Oxoglutarate <=> Phenylpyruvate + L-Glutamate (R00694, EC 2.6.1.1, 2.6.1.9). Catalysed by aspartate aminotransferase: MchiMG62_02500, MchiMG62_16730; histidinol-phosphate aminotransferase: MchiMG62_22010.

Tyrosine biosynthesis, chorismate => HPP => tyrosine (module M00025, partly present)
1. Chorismate => Prephenate. Reaction R01715 (MchiMG62_03280, MchiMG62_14850), as in step 1 of module M00024.
2. Prephenate => 3-(4-Hydroxyphenyl)pyruvate. Prephenate + NAD+ <=> 3-(4-Hydroxyphenyl)pyruvate + CO2 + NADH + H+ (R01728, EC 1.3.1.12). Catalysed by prephenate dehydrogenase: MchiMG62_14860.
3. 3-(4-Hydroxyphenyl)pyruvate => L-Tyrosine. L-Tyrosine + 2-Oxoglutarate <=> 3-(4-Hydroxyphenyl)pyruvate + L-Glutamate (R00734, EC 2.6.1.1, 2.6.1.9). Catalysed by aspartate aminotransferase: MchiMG62_02500, MchiMG62_16730; histidinol-phosphate aminotransferase: MchiMG62_22010.

Further reactions
L-Methionine => S-Adenosyl-L-methionine. Orthophosphate + Diphosphate + S-Adenosyl-L-methionine <=> ATP + L-Methionine + H2O (R00177, EC 2.5.1.6). Catalysed by S-adenosylmethionine synthetase: MchiMG62_09690.
2-Oxoglutarate + Acetyl-CoA => (R)-2-Hydroxybutane-1,2,4-tricarboxylate. Acetyl-CoA + H2O + 2-Oxoglutarate <=> (R)-2-Hydroxybutane-1,2,4-tricarboxylate + CoA (R00271, EC 2.3.3.14). Catalysed by methanogen homocitrate synthase: aksA (MchiMG62_07630).
(R)-2-Hydroxybutane-1,2,4-tricarboxylate => (Z)-But-1-ene-1,2,4-tricarboxylate. (R)-2-Hydroxybutane-1,2,4-tricarboxylate <=> (Z)-But-1-ene-1,2,4-tricarboxylate + H2O (R03444, EC 4.2.1.114). Catalysed by methanogen homoaconitase large subunit: MchiMG62_07640; methanogen homoaconitase small subunit: MchiMG62_07650.
(Z)-But-1-ene-1,2,4-tricarboxylate => Homoisocitrate. Homoisocitrate <=> (Z)-But-1-ene-1,2,4-tricarboxylate + H2O (R04371, EC 4.2.1.114). Catalysed by methanogen homoaconitase large subunit: MchiMG62_07640; methanogen homoaconitase small subunit: MchiMG62_07650.
(R)-2-Hydroxybutane-1,2,4-tricarboxylate <=> Homoisocitrate (R09720, EC 4.2.1.114). Catalysed by methanogen homoaconitase large subunit: MchiMG62_07640; methanogen homoaconitase small subunit: MchiMG62_07650.
Homoisocitrate => 2-Oxoadipate. Homoisocitrate + NAD+ <=> 2-Oxoadipate + CO2 + NADH + H+ (R01934, EC 1.1.1.87). Catalysed by methanogen homoisocitrate dehydrogenase: MchiMG62_07670.
O-Phospho-L-homoserine => L-Threonine. O-Phospho-L-homoserine + H2O <=> L-Threonine + Orthophosphate (R01466, EC 4.2.3.1). Catalysed by threonine synthase: MchiMG62_08360.
(S)-1-Pyrroline-5-carboxylate => L-Proline. L-Proline + NADP+ <=> (S)-1-Pyrroline-5-carboxylate + NADPH + H+ (R01251, EC 1.5.1.2). Catalysed by pyrroline-5-carboxylate reductase: MchiMG62_14800.
3-Phospho-D-glycerate <=> 3-Phosphonooxypyruvate. 3-Phospho-D-glycerate + NAD+ <=> 3-Phosphonooxypyruvate + NADH + H+ (R01513, EC 1.1.1.95). Catalysed by D-3-phosphoglycerate dehydrogenase / 2-oxoglutarate reductase: MchiMG62_21520.
L-Arogenate => L-Phenylalanine. L-Arogenate <=> L-Phenylalanine + H2O + CO2 (R00691, EC 4.2.1.51). Catalysed by chorismate mutase / prephenate dehydratase: MchiMG62_14850.
D-Ribose 5-phosphate => 5-Phospho-alpha-D-ribose 1-diphosphate. ATP + D-Ribose 5-phosphate <=> AMP + 5-Phospho-alpha-D-ribose 1-diphosphate (R01049, EC 2.7.6.1). Catalysed by ribose-phosphate pyrophosphokinase: MchiMG62_03960.
Pyruvate => Oxaloacetate. ATP + Pyruvate + HCO3- <=> ADP + Orthophosphate + Oxaloacetate (R00344, EC 6.4.1.1). Catalysed by pyruvate carboxylase subunit A: accC (MchiMG62_17590); pyruvate carboxylase subunit B: MchiMG62_17580.
3-Methyl-2-oxobutanoic acid => alpha-Isopropylmalate. alpha-Isopropylmalate + CoA <=> Acetyl-CoA + 3-Methyl-2-oxobutanoic acid + H2O (R01213, EC 2.3.3.13). Catalysed by 2-isopropylmalate synthase: MchiMG62_18750.
alpha-Isopropylmalate => (2R,3S)-3-Isopropylmalate. (2R,3S)-3-Isopropylmalate <=> alpha-Isopropylmalate (R10170, EC 4.2.1.33). Catalysed by 3-isopropylmalate/(R)-2-methylmalate dehydratase large subunit: MchiMG62_22570; 3-isopropylmalate/(R)-2-methylmalate dehydratase small subunit: MchiMG62_22560.
L-Aspartate <=> Oxaloacetate. L-Aspartate + 2-Oxoglutarate <=> Oxaloacetate + L-Glutamate (R00355, EC 2.6.1.1). Catalysed by aspartate aminotransferase: MchiMG62_02500, MchiMG62_16730.
L-Aspartate => L-Asparagine. ATP + L-Aspartate + L-Glutamine + H2O <=> AMP + Diphosphate + L-Asparagine + L-Glutamate (R00578, EC 6.3.5.4). Catalysed by asparagine synthase (glutamine-hydrolysing): MchiMG62_08990, MchiMG62_23760.
L-Glutamate => L-Glutamine. ATP + L-Glutamate + Ammonia <=> ADP + Orthophosphate + L-Glutamine (R00253, EC 6.3.1.2). Catalysed by glutamine synthetase: MchiMG62_00220, MchiMG62_04520, MchiMG62_24440.
L-Glutamine => L-Glutamate. 2 L-Glutamate + NADP+ <=> L-Glutamine + 2-Oxoglutarate + NADPH + H+ (R00114, EC 1.4.1.13). Catalysed by glutamate synthase (NADPH) small chain: gltA (MchiMG62_14680).
Glycine <=> L-Serine. 5,10-Methylenetetrahydrofolate + Glycine + H2O <=> Tetrahydrofolate + L-Serine (R00945, EC 2.1.2.1). Catalysed by glycine hydroxymethyltransferase: glyA (MchiMG62_21360).
(S)-1-Pyrroline-5-carboxylate => L-Proline. L-Proline + NAD+ <=> (S)-1-Pyrroline-5-carboxylate + NADH + H+ (R01248, EC 1.5.1.2). Catalysed by pyrroline-5-carboxylate reductase: MchiMG62_14800.
O-Phospho-L-serine => L-Cysteine. O-Phospho-L-serine + Hydrogen sulfide <=> L-Cysteine + Orthophosphate (R07274, EC 2.5.1.47). Catalysed by cysteine synthase: cysK.
L-Histidinol => L-Histidine. L-Histidinol + 2 NAD+ + H2O <=> L-Histidine + 2 NADH + 2 H+ (R01158, EC 1.1.1.23). Catalysed by histidinol dehydrogenase: hisD.
L-Leucine <=> 4-Methyl-2-oxopentanoate. L-Leucine + 2-Oxoglutarate <=> 4-Methyl-2-oxopentanoate + L-Glutamate (R01090, EC 2.6.1.42). Catalysed by branched-chain amino acid aminotransferase: MchiMG62_19370.

Modules complete in this genome
Lysine biosynthesis, DAP aminotransferase pathway, aspartate => lysine (M00527)
Valine/isoleucine biosynthesis, pyruvate => valine / 2-oxobutanoate => isoleucine (M00019)
Cysteine biosynthesis, serine => cysteine (M00021)
Tryptophan biosynthesis, chorismate => tryptophan (M00023)
Ornithine biosynthesis, glutamate => ornithine (M00028)
Glycolysis, core module involving three-carbon compounds (M00002)
PRPP biosynthesis, ribose-5P => PRPP (M00005)
Isoleucine biosynthesis, pyruvate => 2-oxobutanoate (M00535)
2-Oxocarboxylic acid chain extension, 2-oxoglutarate => 2-oxoadipate => 2-oxopimelate => 2-oxosuberate (M00608)
Pentose phosphate pathway, archaea, fructose-6P => ribose-5P (M00580)
Leucine biosynthesis, 2-oxoisovalerate => 2-oxoisocaproate (M00432)
Arginine biosynthesis, ornithine => arginine (M00844)
